AGORA2 Campylobacter jejuni subsp jejuni 110 21, a genome-scale metabolic model of Campylobacter jejuni subsp jejuni 110 21: subsystems with one or two reactions

Benzoate degradation
1. 4-oxalocrotonate tautomerase, EC 5.3.2.6
   2-Hydroxymuconate <=> 4-Oxalocrotonate  (cytosol)
   Genes: CJE3_RS05350
2. 4-carboxymuconolactone decarboxylase, EC 4.1.1.44
   2-Carboxy-2,5-dihydro-5-oxofuran-2-acetate + H+ => 5-Oxo-4,5-dihydrofuran-2-acetate + CO2  (cytosol)
   Genes: WP_002854779.1

Toluene degradation
1. (3S)-3-Hydroxyacyl-CoA:NAD+ oxidoreductase
   (Hydroxymethylphenyl)succinyl-CoA + NAD+ <=> Benzoylsuccinyl-CoA + H+ + NADH  (cytosol)
   Genes: WP_002858316.1
2. 4-Carboxymethyl-4-methylbut-2-en-1,4-olide methylmutase
   4-Methylmuconolactone <=> 3-Methylmuconolactone  (cytosol)
   Genes: WP_002852194.1

Aminobenzoate degradation
1. 4 hydroxybenzoate carboxy lyase phenol forming
   4-hydroxybenzoate + H+ <=> CO2 + Phenol  (cytosol)
   Genes: WP_002858754.1 or WP_002852690.1 or CJE3_RS03710
2. Acylamide aminohydrolase, EC 3.5.1.4
   Benzamide + H2O => benzoate + Ammonium  (cytosol)
   Genes: CJE3_RS01250

Plant polysaccharide degradation
1. UDP-apiose:apigenin 7-O-beta-D-glucoside 2-O-beta-D-apiofuranosyltransferase
   Apigenin 7-O-beta-D-glucoside + UDP-apiose <=> Apigenin 7-O-[beta-D-apiosyl-(1->2)-beta-D-glucoside] + H+ + UDP  (cytosol)
   Genes: CJE3_RS08330

Steroid metabolism
1. Acetyl-CoA:cortisol O-acetyltransferase
   Acetyl-CoA + cortisol <=> CoA + Hydrocortisone acetate  (cytosol)
   Genes: WP_002852612.1
2. 3alpha,7alpha,24-trihydroxy-5beta-cholestanoyl-CoA oxidoreductase (NAD)
   25(S)-trihydroxycoprostanoyl-CoA + NAD+ <=> 3a,7a-Dihydroxy-5b-24-oxocholestanoyl-CoA + H+ + NADH  (cytosol)
   Genes: WP_002858316.1

Nucleotide salvage pathway
1. Adenine Phosphoribosyltransferase, EC 2.4.2.7, 2.4.2.8
   Adenine + 5-Phospho-alpha-D-ribose 1-diphosphate => AMP + Diphosphate  (cytosol)
   Genes: CJE3_RS02360 or WP_002853297.1
2. uracil phosphoribosyltransferase, EC 2.4.2.9
   5-Phospho-alpha-D-ribose 1-diphosphate + uracil => Diphosphate + UMP  (cytosol)
   Genes: unknown gene and (WP_002858427.1 or CJE3_RS03135)

Transport, extracellular
1. Benzamide diffusion extracellular to periplasm
   Benzamide [extracellular space] <=> Benzamide [periplasm]

C5-branched dibasic acid metabolism
1. (3S)-citryl-CoA oxaloacetate-lyase (acetyl-CoA-forming)
   (3S)-Citryl-CoA <=> Acetyl-CoA + H+ + Oxaloacetate  (cytosol)
   Genes: WP_002859067.1 or CJE3_RS03640

Squalene and cholesterol synthesis
1. Diphosphomevalonate Decarboxylase, Cytosol
   (R)-5-Diphosphomevalonate + ATP => ADP + CO2 + Isopentenyl diphosphate + phosphate  (cytosol)
   Genes: WP_002853233.1
2. (2E,6E)-farnesyl-diphosphate diphosphate-lyase(alpha-farnesene-forming)
   Farnesyl diphosphate <=> alpha-Farnesene + Diphosphate  (cytosol)
   Genes: CJE3_RS02255 or WP_002851463.1

tRNA Charging
1. glutamyl-tRNA reductase, EC 1.2.1.70
   L-Glutamyl-tRNA(Glu) + H+ + NADPH => L-Glutamate 1-semialdehyde + NADP+ + tRNA (Glu)  (cytosol)
   Genes: CJE3_RS04050 or WP_002854989.1
2. Glutamyl-tRNA synthetase, EC 6.1.1.17
   ATP + L-glutamate + tRNA (Glu) => AMP + L-Glutamyl-tRNA(Glu) + Diphosphate  (cytosol)
   Genes: CJE3_RS03125

Taurine and hypotaurine metabolism
1. 3-Sulfoalanine Carboxy-Lyase, EC 4.1.1.15, 4.1.1.29
   L-cysteate(1-) + H+ => CO2 + Taurine  (cytosol)
   Genes: CJE3_RS00745 or WP_010891885.1
2. L-arginine:taurine amidinotransferase
   L-arginine + Taurine <=> Ornithine + Taurocyamine  (cytosol)
   Genes: CJE3_RS05400 or WP_002851728.1

Histone phosphorylation
1. [Protein]-L-serine epimerase
   Protein serine <=> [Protein]-D-serine  (cytosol)
   Genes: WP_002851499.1 or CJE3_RS02165
2. ATP:protein-L-histidine N(pi)-phosphotransferase
   ATP + Protein histidine => ADP + H+ + Protein N-pros-phosphohistidine  (cytosol)
   Genes: WP_002916262.1 or CJE3_RS02515

Limonene and pinene degradation
1. cis-2-Methyl-5-isopropylhexa-2,5-dienal dehydrogenase
   cis-2-Methyl-5-isopropylhexa-2,5-dienal + H2O + NAD+ <=> cis-2-Methyl-5-isopropylhexa-2,5-dienoic acid + 2 H+ + NADH  (cytosol)
   Genes: WP_002852931.1 or CJE3_RS08260
2. trans-2-Methyl-5-isopropylhexa-2,5-dienal dehydrogenase
   H2O + NAD+ + trans-2-Methyl-5-isopropylhexa-2,5-dienal <=> 2 H+ + NADH + trans-2-Methyl-5-isopropylhexa-2,5-dienoic acid  (cytosol)
   Genes: WP_002852931.1 or CJE3_RS08260

Naphthalene degradation
1. Spore photoproduct lyase (EC 4.1.99.-)
   2-Methylnaphthalene + Fumarate => Naphthyl-2-methyl-succinic acid  (cytosol)
   Genes: WP_002852104.1

Cyanoamino acid metabolism
1. (Z)-phenylacetaldehyde-oxime hydro-lyase
   (Z)-Phenylacetaldehyde oxime <=> Benzyl cyanide + H2O  (cytosol)
   Genes: WP_002852617.1 or CJE3_RS01755

Oxidative phosphorylation
1. Inorganic Diphosphatase, EC 3.6.1.1
   H2O + Diphosphate => H+ + 2 phosphate  (cytosol)
   Genes: WP_002858521.1 or CJE3_RS06165

Carbon fixation in photosynthetic organisms
1. Sedoheptulose 1,7-bisphosphate 1-phosphohydrolase
   H2O + Sedoheptulose 1,7-bisphosphate => phosphate + Sedoheptulose 7-phosphate  (cytosol)
   Genes: CJE3_RS01960

Starch and sucrose metabolism
1. Sucrose:sucrose 1F-beta-D-fructosyltransferase
   2 Sucrose <=> 1F-beta-D-Fructosylsucrose + D-glucose  (cytosol)
   Genes: WP_002852389.1 or WP_002864197.1 or CJE3_RS07420

Isoquinoline alkaloid biosynthesis
1. S-Adenosyl-L-methionine:unsaturated-phospholipid methyltransferase
   S-Adenosyl-L-methionine + Phospholipid olefinic fatty acid <=> S-Adenosyl-L-homocysteine + H+ + Phospholipid methylene fatty acid  (cytosol)
   Genes: CJE3_RS05600

Selenoamino acid metabolism
1. Selenate Adenylyltransferase, EC 2.7.7.4
   ATP + H+ + selenate => Adenylylselenate + Diphosphate  (cytosol)
   Genes: WP_002881429.1
2. Selenophosphate Synthase, EC 2.7.9.3
   ATP + H2O + Selenide => AMP + phosphate + Selenophosphate  (cytosol)
   Genes: CJE3_RS05115

Bile acid synthesis
1. Alcohol Dehydrogenase Bile Acid Biosynthesis
   NAD+ + 5beta-cholestane-3alpha,7alpha,26-triol <=> H+ + NADH + 3alpha,7alpha-dihydroxy-5beta-cholestan-26-al  (cytosol)
   Genes: CJE3_RS05950 or WP_002858305.1